One subsystem of AGORA2 Enterococcus faecalis B2202, a genome-scale metabolic model of Enterococcus faecalis B2202, version 2.01: 71 reactions and 37 genes.

reaction | equation | compartment | EC | gene rule | PMID
2,3-Cyclic UMP 3-nucleotidohydrolase | 2,3-cyclic UMP(1-) + H2O => 3-UMP(2-) + H+ | cytosol | 3.1.4.16 | SOA_RS04535 or SOA_RS18380 | -
2,3-Cyclic CMP 3-nucleotidohydrolase | 2,3-Cyclic CMP + H2O => 3-cmp + H+ | cytosol | 3.1.4.16 | SOA_RS18380 or SOA_RS04535 | -
2,3-Cyclic AMP 3-nucleotidohydrolase | 2,3-Cyclic AMP + H2O => 3-AMP(2-) + H+ | cytosol | 3.1.4.16 | SOA_RS04535 or SOA_RS18380 | -
2,3-Cyclic GMP 3-nucleotidohydrolase | 2,3-Cyclic GMP + H2O => 3-GMP + H+ | cytosol | 3.1.4.16 | SOA_RS18380 or SOA_RS04535 | -
Adenylate Kinase | AMP + ATP <=> 2 ADP | cytosol | 2.7.4.3 | 1157384.3.221_17.peg | -
adenylate kinase (Inorganic triphosphate) | AMP + triphosphate(5-) <=> ADP + Diphosphate | cytosol | 2.7.4.3 | SOA_RS05110 | -
Adentylate Kinase (GTP) | AMP + GTP <=> ADP + GDP | cytosol | 2.7.4.10, 2.7.4.4 | 1157384.3.221_17.peg | -
Adenylate Cyclase | ATP => 3,5-cyclic AMP(1-) + Diphosphate | cytosol | 4.6.1.1 | SOA_RS17285 or SOA_RS17285 | -
ADPribose Diphosphatase | ADPribose + H2O => AMP + 2 H+ + alpha-D-Ribose 5-phosphate | cytosol | 3.6.1.13 | SOA_RS17400 | -
3, 5-Bisphosphate Nucleotidase | H2O + adenosine 3,5-bismonophosphate(4-) => AMP + phosphate | cytosol | 3.1.3.7, 3.1.3.97 | - | -
ATPcytidine 5-Phosphotransferase | ATP + Cytidine => ADP + CMP + H+ | cytosol | 2.7.1.213, 2.7.1.48 | SOA_RS08805 | -
cytidine kinase (GTP) | Cytidine + GTP => CMP + GDP + H+ | cytosol | 2.7.1.213, 2.7.1.48 | SOA_RS08805 | -
Cytidylate Kinase (CMP) | ATP + CMP <=> ADP + CDP | cytosol | 2.7.4.14, 2.7.4.25 | SOA_RS12360 | -
adenylate kinase (CTP) | AMP + CTP <=> ADP + CDP | cytosol | - | 1157384.3.221_17.peg | -
Nucleoside-Diphosphate Kinase (ATP:CDP) | ATP + CDP <=> ADP + CTP | cytosol | 2.7.4.6 | SOA_RS09815 | -
ribonucleoside-triphosphate reductase (CTP) | CTP + Reduced thioredoxin => dCTP + H2O + Oxidized thioredoxin | cytosol | 1.17.4.2 | SOA_RS17650 | -
adenylate kinase (dCTP) | AMP + dCTP <=> ADP + dCDP | cytosol | - | 1157384.3.221_17.peg | -
Cytidylate Kinase (dCMP) | ATP + dCMP <=> ADP + dCDP | cytosol | 2.7.4.13, 2.7.4.14, 2.7.4.25 | SOA_RS12360 | -
Nucleoside-Diphosphate Kinase (ATP:dCDP) | ATP + dCDP <=> ADP + dCTP | cytosol | 2.7.4.6 | SOA_RS09815 | -
Ribonucleoside-Diphosphate Reductase (CDP) | CDP + Reduced thioredoxin => dCDP + H2O + Oxidized thioredoxin | cytosol | 1.17.4.1 | SOA_RS07050 and SOA_RS07055 and (SOA_RS07060 or SOA_RS12095) | -
Deoxyuridine Kinase (ATP:Deoxyuridine) | ATP + Deoxyuridine => ADP + dUMP + H+ | cytosol | 2.7.1.145, 2.7.1.21 | SOA_RS16745 | -
Thymidylate Synthase | dUMP + 5,10-Methylenetetrahydrofolate => 7,8-Dihydrofolate + dTMP | cytosol | 2.1.1.45 | 1157384.3.1515_20.peg or 1157384.3.3275_20.peg | -
DTMP Kinase | ATP + dTMP => ADP + dTDP | cytosol | 2.7.4.12, 2.7.4.13, 2.7.4.9 | SOA_RS17700 | -
adenylate kinase (dTTP) | AMP + dTTP <=> ADP + dTDP | cytosol | - | 1157384.3.221_17.peg | -
Nucleoside-Diphosphate Kinase (ATP:dTDP) | ATP + dTDP <=> ADP + dTTP | cytosol | 2.7.4.6 | SOA_RS09815 | -
Deoxyuridine Phosphorylase | Deoxyuridine + phosphate <=> 2-Deoxy-D-ribose 1-phosphate + uracil | cytosol | 2.4.2.1, 2.4.2.2, 2.4.2.3, 2.4.2.4 | (SOA_RS04925 or SOA_RS04920) or SOA_RS04870 | -
Inosine hydrolase | H2O + Inosine => Hypoxanthine + D-ribose | cytosol | 3.2.2.8 | SOA_RS14120 | -
hypoxanthine dehydrogenase | H2O + Hypoxanthine + NAD+ => H+ + NADH + Xanthine | cytosol | 1.17.1.4 | SOA_RS16815 or SOA_RS16815 | -
Purine-Nucleoside Phosphorylase (Xanthosine) | phosphate + xanthosine <=> alpha-D-Ribose 1-phosphate + Xanthine | cytosol | 2.4.2.-, 2.4.2.1 | SOA_RS04925 or SOA_RS04920 | -
Purine-Nucleoside Phosphorylase (Adenosine) | Adenosine + phosphate <=> Adenine + alpha-D-Ribose 1-phosphate | cytosol | 2.4.2.1 | SOA_RS04920 or SOA_RS04925 | -
adenine deaminase | Adenine + H2O + H+ => Hypoxanthine + Ammonium | cytosol | 3.5.4.2 | SOA_RS10785 | -
Nucleoside-Diphosphate Kinase (ATP:GDP) | ATP + GDP <=> ADP + GTP | cytosol | 2.7.4.6 | SOA_RS09815 | -
Nucleoside-Diphosphate Kinase (ATP:UDP) | ATP + UDP <=> ADP + UTP | cytosol | 2.7.4.6 | 1157384.3.997_16.peg | -
CTP Synthase (NH3) | ATP + Ammonium + UTP => ADP + CTP + 2 H+ + phosphate | cytosol | 6.3.4.2 | SOA_RS10420 | -
UTPcytidine 5-phosphotransferase | Cytidine + UTP => CMP + H+ + UDP | cytosol | 2.7.1.48 | SOA_RS08805 | -
ribonucleoside-triphosphate reductase (UTP) | Reduced thioredoxin + UTP => dUTP + H2O + Oxidized thioredoxin | cytosol | 1.17.4.2 | SOA_RS17650 | -
adenylate kinase (dUTP) | AMP + dUTP <=> ADP + dUDP | cytosol | - | 1157384.3.221_17.peg | -
Nucleoside-Diphosphate Kinase (ATP:dUDP) | ATP + dUDP <=> ADP + dUTP | cytosol | 2.7.4.6 | SOA_RS09815 | -
Uridine triphosphate:AMP phosphotransferase | AMP + UTP <=> ADP + UDP | cytosol | 2.7.4.10 | 1157384.3.221_17.peg | -
5-Nucleotidase (AMP) | AMP + H2O => Adenosine + phosphate | cytosol | 3.1.3.5 | SOA_RS04535 | -
Ribonucleoside-Diphosphate Reductase (ADP) | ADP + Reduced thioredoxin => dADP + H2O + Oxidized thioredoxin | cytosol | 1.17.4.1 | SOA_RS07055 and (SOA_RS07060 or SOA_RS12095) and SOA_RS07050 | -
adenylate kinase (dATP) | AMP + dATP <=> ADP + dADP | cytosol | - | 1157384.3.221_17.peg | -
guanylate kinase (GMPdATP) | dATP + GMP <=> dADP + GDP | cytosol | 2.7.4.8 | SOA_RS16935 or SOA_RS19880 | -
Nucleoside-Diphosphate Kinase (ATP:dADP) | ATP + dADP <=> ADP + dATP | cytosol | 2.7.4.6 | SOA_RS09815 | -
ATP:AMP Phosphotransferase Ec:2.7.4.11 | ATP + dAMP(2-) <=> ADP + dADP | cytosol | 2.7.4.11 | SOA_RS05110 | -
Ribonucleoside-Diphosphate Reductase (GDP) | GDP + Reduced thioredoxin => dGDP + H2O + Oxidized thioredoxin | cytosol | 1.17.4.1 | SOA_RS07050 and SOA_RS07055 and (SOA_RS07060 or SOA_RS12095) | -
adenylate kinase (dGTP) | AMP + dGTP <=> ADP + dGDP | cytosol | - | 1157384.3.221_17.peg | -
Deoxyguanylate Kinase (dGMP:ATP) | ATP + dGMP <=> ADP + dGDP | cytosol | 2.7.4.12, 2.7.4.13, 2.7.4.8 | SOA_RS19880 or SOA_RS16935 | -
Nucleoside-Diphosphate Kinase (ATP:dGDP) | ATP + dGDP <=> ADP + dGTP | cytosol | 2.7.4.6 | SOA_RS09815 | -
Ribonucleoside-Diphosphate Reductase (UDP) | Reduced thioredoxin + UDP => dUDP + H2O + Oxidized thioredoxin | cytosol | 1.17.4.1 | (SOA_RS07060 or SOA_RS12095) and SOA_RS07055 and SOA_RS07050 | -
ribonucleoside-triphosphate reductase (ATP) | ATP + Reduced thioredoxin => dATP + H2O + Oxidized thioredoxin | cytosol | 1.17.4.2 | SOA_RS17650 | -
ribonucleoside-triphosphate reductase (GTP) | GTP + Reduced thioredoxin => dGTP + H2O + Oxidized thioredoxin | cytosol | 1.17.4.2 | SOA_RS17650 | -
Sulfate Adenylyltransferase | ATP + H+ + sulfate => 5-adenylyl sulfate(2-) + Diphosphate | cytosol | 2.7.7.4 | 1157384.3.1277_11.peg | -
Thymidine Kinase (ATP:Thymidine) | ATP + Thymidine => ADP + dTMP + H+ | cytosol | 2.7.1.145, 2.7.1.21 | SOA_RS16745 | -
uridylate kinase (UMP) | ATP + UMP => ADP + UDP | cytosol | 2.7.4.22 | 1157384.3.2234_15.peg | -
Adenylosuccinate Synthase | L-aspartate + GTP + IMP => N6-(1,2-Dicarboxyethyl)-AMP + GDP + 2 H+ + phosphate | cytosol | 6.3.4.4 | 1157384.3.57.peg | -
ITPcytidine 5-phosphotransferase | Cytidine + ITP(3-) => CMP + H+ + IDP(3-) | cytosol | 2.7.4.14 | SOA_RS12360 | -
Nucleoside-Diphosphate Kinase (ATP:IDP) | ATP + IDP(3-) <=> ADP + ITP(3-) | cytosol | 2.7.4.6 | SOA_RS09815 | -
Deoxyadenosine Deaminase | 2-deoxyadenosine + H2O + H+ => Deoxyinosine + Ammonium | cytosol | 3.5.4.4 | SOA_RS04860 | -
Deoxyadenosine Kinase | ATP + 2-deoxyadenosine => ADP + dAMP(2-) + H+ | cytosol | 2.7.1.145, 2.7.1.74, 2.7.1.76 | SOA_RS08415 and SOA_RS08415 | -
5-Nucleotidase (dAMP) | dAMP(2-) + H2O => 2-deoxyadenosine + phosphate | cytosol | 3.1.3.5, 3.1.3.89 | SOA_RS04535 | -
Guanylate Kinase (GMP:ATP) | ATP + GMP <=> ADP + GDP | cytosol | 2.7.4.8 | SOA_RS16935 or SOA_RS19880 | -
GMP Reductase | GMP + 2 H+ + NADPH => IMP + NADP+ + Ammonium | cytosol | 1.7.1.7 | 1157384.3.2263.peg | -
IMP Dehydrogenase | H2O + IMP + NAD+ => H+ + NADH + Xanthosine 5-phosphate | cytosol | 1.1.1.205 | 1157384.3.165_19.peg or 1157384.3.1856_19.peg | -
GMP Synthase | ATP + L-glutamine + H2O + Xanthosine 5-phosphate => AMP + L-glutamate + GMP + 2 H+ + Diphosphate | cytosol | 6.3.5.2 | 1157384.3.4_17.peg | -
5-Nucleotidase (GMP) | GMP + H2O => Guanosine + phosphate | cytosol | 3.1.3.5 | SOA_RS04535 | -
Guanosine ribohydrolase | Guanosine + H2O => Guanine + D-ribose | cytosol | 3.2.2.1 | SOA_RS14120 | -
5-Nucleotidase (XMP) | H2O + Xanthosine 5-phosphate => phosphate + xanthosine | cytosol | 3.1.3.5 | SOA_RS04535 | -
Xanthosine hydrolase | H2O + xanthosine => D-ribose + Xanthine | cytosol | 3.2.2.8 | SOA_RS14120 | -
5-Nucleotidase (dGMP) | dGMP + H2O => Deoxyguanosine + phosphate | cytosol | 3.1.3.5, 3.1.3.89 | SOA_RS04535 | -
ATP:Deoxyguanosine 5-Phosphotransferase | ATP + Deoxyguanosine => ADP + dGMP + H+ | cytosol | 2.7.1.113 | SOA_RS08415 and SOA_RS08415 | -

Genes: SOA_RS04535, SOA_RS18380, SOA_RS10785, 1157384.3.221_17.peg, SOA_RS05110, SOA_RS17285, SOA_RS17400, 1157384.3.57.peg, SOA_RS10420, SOA_RS08805, SOA_RS12360, SOA_RS04860, SOA_RS08415, SOA_RS19880, SOA_RS16935, SOA_RS17700, SOA_RS16745, SOA_RS04925, SOA_RS04920, SOA_RS04870, 1157384.3.2263.peg, 1157384.3.4_17.peg, SOA_RS14120, SOA_RS16815, 1157384.3.165_19.peg, 1157384.3.1856_19.peg, SOA_RS09815, 1157384.3.997_16.peg, SOA_RS07055, SOA_RS07060, SOA_RS12095, SOA_RS07050, SOA_RS17650, 1157384.3.1277_11.peg, 1157384.3.1515_20.peg, 1157384.3.3275_20.peg, 1157384.3.2234_15.peg

Subsystem: Nucleotide interconversion